Polyketide sugar unit biosynthesis - Psychrobacillus sp. INOP01
KEGG pathway psyb00523
Organism: Psychrobacillus sp. INOP01 (Prokaryotes > Bacteria > Bacilli > Psychrobacillus)
Derived from the reference map by orthology, which does not show that the pathway is active here.
Class: Metabolism > Metabolism of terpenoids and polyketides

[dTDP-L-Rha biosynthesis, Glc-1P => dTDP-L-Rha (module M00793, partly present)]
1) D-Glucose 1-phosphate => dTDP-glucose. dTTP + D-Glucose 1-phosphate <=> Diphosphate + dTDP-glucose (R02328, EC 2.7.7.24). Catalysed by glucose-1-phosphate thymidylyltransferase: rfbA (KD050_04600).
2) dTDP-glucose => dTDP-4-oxo-6-deoxy-D-glucose. dTDP-glucose <=> dTDP-4-oxo-6-deoxy-D-glucose + H2O (R06513, EC 4.2.1.46). Catalysed by dTDP-glucose 4,6-dehydratase: rfbB (KD050_04595).
3) dTDP-4-oxo-6-deoxy-D-glucose => dTDP-4-dehydro-beta-L-rhamnose. Reaction R06514. No gene is listed for this step.
4) dTDP-4-dehydro-beta-L-rhamnose => dTDP-L-rhamnose. Reaction R02777. No gene is listed for this step.
